Reactions with no subsystem in Staphylococcus sp. SM9054
Subsystem of 2807624.3 (emmamglass/PATHGENN), a genome-scale metabolic model of Staphylococcus sp. SM9054. It holds 101 reactions and 122 genes.
Identifiers like sam:MW1571 are KEGG genes, often of other species, which seem to stand in for this genome's matching genes.

reaction | equation | compartment | EC | gene rule | PMID
rxn14132_c: [enzyme]-S-sulfanylcysteine:tRNA-uridine sulfurtransferase(ATP-hydrolysing) | tRNA uridine + C15812 + ATP <-> tRNA containing s2U + AMP + C15811 + PPi | cytosol | 2.8.1.4 | sam:MW1571 or fph:Fphi_1863 | -
rxn15875_c: acetyl-CoA:phosphinothricin N-acetyltransferase | L-2-Amino-4-(hydroxymethylphosphinyl)butanoate + Acetyl-CoA <-> N-Acetylphinothricin + CoA + H+ | cytosol | 2.3.1.183 | mmw:Mmwyl1_0493 | -
rxn03094_c: Glycodeoxycholate amidohydrolase | Glycodeoxycholate + H2O <-> Deoxycholate + Glycine | cytosol | 3.5.1.24 | cbb:CLD_2374 | -
protein_rxn: Protein biosynthesis | 0.5 L-Alanine + 0.25 L-Arginine + 0.5 L-Asparagine + 0.5 L-Aspartate + 0.05 L-Cysteine + 0.25 L-Glutamine + 0.5 L-Glutamate + 0.5 Glycine + 0.05 L-Histidine + 0.5 L-Isoleucine + 0.5 L-Leucine + 0.5 L-Lysine + 0.25 L-Methionine + 0.5 L-Phenylalanine + 0.25 L-Proline + 0.5 L-Serine + 0.5 L-Threonine + 0.05 L-Tryptophan + 0.25 L-Tyrosine + 0.5 L-Valine + H2O + 20 ATP -> Protein biosynthesis + 20 ADP + 20 Phosphate | cytosol | - | - | -
biomass_GmPos: Biomass Reaction | 0.4 Protein biosynthesis + 0.15 RNA transcription + 0.05 DNA replication + 0.05 Lipid + 0.2 Cell Wall polymer + 0.2 Cofactor Pool + 20 H2O + 20 ATP -> Biomass + 20 ADP + 20 Phosphate | cytosol | - | - | -
rxn19210_c: ASPAROXO-RXN | Glyoxalate + L-Asparagine <-> Glycine + 2-Oxosuccinamate | cytosol | 2.6.1.- | - | -
rxn03095_c: Taurodeoxycholate amidohydrolase | Taurodeoxycholate + H2O <-> Taurine + Deoxycholate | cytosol | 3.5.1.24 | cbb:CLD_2374 | -
rxn03272_c: 4-Carboxy-4-hydroxy-2-oxoadipate hydro-lyase | 4-Carboxy-4-hydroxy-2-oxoadipate <-> 4-Carboxy-2-oxo-3-hexenedioate + H2O | cytosol | 4.2.1.80 | ebw:BWG_0239 | -
rxn34789_c: glutathione-disulfide reductase | NADH + H+ + Oxidized glutathione <-> NAD + 2 GSH | cytosol | 1.8.1.7 | suw:SATW20_00550 or llm:llmg_2331 | -
rxn02875_c: N-Acetylmuramoyl-Ala amidohydrolase | N-Acetylmuramoyl-Ala + H2O <-> N-Acetyl-D-muramoate + L-Alanine | cytosol | 3.5.1.28 | cdj:BFC22_03470 or sau:SA1458 or lbh:Lbuc_1998 or slg:SLGD_02235 or dpm:FNV33_04275 or dfg:B0537_14065 or tpz:Tph_c18470 or bcy:Bcer98_3449 or thl:TEH_17920 | -
rxn26310_c: Pled | 2 GTP <-> cdiGMP + 2 PPi + 2 H+ | cytosol | 2.7.7.65 | hmr:Hipma_0333 or emt:CPZ25_011810 or tjr:TherJR_1765 or rir:BN877_I1276 or mzi:HWN40_09105 or mev:Metev_1159 or wen:wHa_01880 or gtl:EP073_00665 or apai:APAC_0499 or cad:Curi_c28900 | -
rxn31312_c: 2-oxoglutarate synthase | CO2 + H+ + Succinyl-CoA + Reducedferredoxin <-> CoA + 2-Oxoglutarate + Oxidizedferredoxin | cytosol | 1.2.7.3 | sau:SA1131 or sau:SA1132 | -
rxn06429_c: NADH:(quinone-acceptor) oxidoreductase | Vitamin K + NADH + H+ <-> Reduced Vitamin K + NAD | cytosol | 1.6.5.2 | pdh:B9T62_06150 or bmyo:BG05_2706 or mii:BTJ40_11310 or swa:A284_10550 | -
rxn16334_c: menaquinol:O2 oxidoreductase (H+-transporting) | O2 + 2 Menaquinol <-> 2 H2O + 2 mql7 | cytosol | 1.10.3.12 | sau:SA0910 or sau:SA0911 or sau:SA0912 or sau:SA0913 | -
rxn03372_c: ATP:adenylylsulfate 3'-phosphotransferase | Adenylylselenate + ATP <-> 3'-Phosphoadenylylselenate + ADP + H+ | cytosol | 2.7.1.25 | bju:BJ6T_83700 or aoz:HUE56_19560 or pmob:HG718_01310 or gur:Gura_3828 or pcay:FRD00_13355 | -
rxn16536_c: 4,4'-Diapophytoene:Fad Oxidoreductase | (4E,6E,8E,10E,12E,14E,16E,18E,20E)-2,6,10,15,19,23-hexamethyltetracosa-2,4,6,8,10,12,14,16,18,20,22-undecaene + 4 FADH2 -> 4 FAD + Dehydrosqualene | cytosol | 1.3.8.2 | sau:SA2348 | -
rxn11663_c: 4-(phosphonooxy)threonine:NAD oxidoreductase | NAD + 4-(Phosphonooxy)-threonine -> NADH + CO2 + 3-Amino-2-oxopropyl phosphate | cytosol | 1.1.1.262 | rhj:HZY79_12550 | -
rxn06522_c: Monocarboxylic acid amide amidohydrolase | Monocarboxylic acid amide + H2O <-> Carboxylic acid + NH3 | cytosol | 3.5.1.4 | vei:Veis_0353 or lagg:B0E33_10030 | -
rxn31397_c: Methanol Hydrogen Peroxide Oxidoreductase | Methanol + H2O2 -> Formaldehyde + 2 H2O | cytosol | 1.11.1.21, 1.11.1.6, 1.11.1.7 | sau:SA1170 or rsa:RSal33209_0845 | -
rxn15833_c: 2-dehydro-L-idonate:NADP+ 5-oxidoreductase | 2-Dehydro-D-galactonate + NADP <-> 2,5-diketo-D-gluconate + NADPH + H+ | cytosol | 1.1.1.274 | req:REQ_12270 or arm:ART_3754 or sav:SAV2200 | -
rxn16581_c: GDP-mannose:D-Glc-beta-(1->4)-Glc-alpha-1-diphospho-ditrans,octacis-undecaprenol 3-alpha-mannosyltransferase | D-Glc-beta-(1->4)-Glc-alpha-1-diphospho-ditrans,octacis-undecaprenol + GDP-mannose <-> D-Man-alpha-(1->3)-D-Glc-beta-(1->4)-D-Glc-alpha-1-diphospho-ditrans,octacis-undecaprenol + GDP | cytosol | 2.4.1.252 | prd:F7984_04750 or fes:HER31_17020 | -
rxn06485_c: tRNA-guanine:queuine tRNA-ribosyltransferase | Base Q + tRNA guanine <-> tRNA queuine + Guanine | cytosol | 2.4.2.29 | psf:PSE_3210 or sau:SA1465 | -
rxn32956_c: 2-Propyn-1-al:NAD+ oxidoreductase | 2-Propyn-1-al + H2O + NAD <-> Propynoate + NADH + 2 H+ | cytosol | 1.2.1.3 | sau:SA0162 or sam:MW2046 or sam:MW1861 | -
rxn16221_c: CTP:tRNA cytidylyltransferase | tRNA with a 3' cytidine + CTP <-> tRNA with a 3' CC + PPi + H+ | cytosol | 2.7.7.72 | taci:TDSAC_1224 or sau:SA1290 or dak:DaAHT2_2074 | -
rxn16223_c: ATP:tRNA adenylyltransferase | tRNA with a 3' CC + ATP <-> tRNA with a 3' CCA end + PPi + H+ | cytosol | 2.7.7.72 | taci:TDSAC_1224 or sau:SA1290 or dak:DaAHT2_2074 | -
rxn32810_c: 3'(2'),5'-BISPHOSPHATE-NUCLEOTIDASE-RXN | H2O + Adenosine 3-5-bisphosphate -> Phosphate + AMP | cytosol | 3.1.3.7 | dat:HRM2_10850 or aae:aq_1630 or suz:MS7_1710 or kst:KSMBR1_2007 | -
rxn31408_c: Hydrogen Sulfide Nadp Oxidoreductase | 3 H2O + NADP + H2S <-> NADPH + 5 H+ + Sulfite | cytosol | - | bmyc:DJ92_1849 or suu:M013TW_2598 | -
rxn33241_c: O3-Acetyl-L-serine acetate-lyase (adding hydrogen sulfide) | O-Acetyl-L-serine + H2S2O3 + trdrd <-> Acetate + H+ + Sulfite + L-Cysteine + trdox | cytosol | 2.5.1.47, 2.5.1.49 | sesp:BN6_39490 or carc:NY10_1407 or sau:SA0471 | -
rxn32907_c: O-Succinylhomoserine (Thiol)-Lyase | L-Cysteine + O-Succinyl-L-homoserine -> Cystathionine + Succinate + H+ | cytosol | 2.5.1.48 | saun:SAKOR_00356 | -
rxn09180_c: protoporphyrinogen oxidase (anaerobic) | 3 Fumarate + ProtoporphyrinogenIX <-> 3 Succinate + Protoporphyrin | cytosol | 1.3.3.4 | - | -
rxn14399_c: N-acyl-L-homoserine-lactone lactonohydrolase | N-Acyl-L-homoserine lactone + H2O <-> N-Acyl-L-homoserine + H+ | cytosol | 3.1.1.81 | aprs:BI364_15345 | -
rxn06817_c: (5-L-Glutamyl)-Peptide:Se-Methylselenocysteine 5-Glutamyltransferase | Se-Methylselenocysteine + (5-L-Glutamyl)-peptide <-> 5-L-Glutamyl-Se-methylselenocysteine + Peptide | cytosol | 2.3.2.2 | sau:SA0202 | -
rxn31675_c: gamma-glutamyltranspeptidase family protein | Leukotriene C4 + H2O <-> LTD4 + 2-Aminoglutaric acid | cytosol | 2.3.2.2 | sau:SA0202 | -
rxn31443_c: Gamma Glutamyl Beta Aminopropiononitrile Amidohydrolase | 2-Aminoglutaric acid + H+ + L-3-Cyanoalanine -> gamma-Glutamyl-3-aminopropiononitrile + H2O + CO2 | cytosol | - | sau:SA0202 | -
rxn35355_c: Glucose 6-Phosphate Dehydrogenase (G6P-A) | NADP + 6-O-phosphonato-alpha-D-glucopyranose <-> NADPH + H+ + 6-phospho-D-glucono-1-5-lactone | cytosol | 1.1.1.49 | sau:SA1336 | -
rxn16485_c: UDP-glucose:ditrans,octacis-undecaprenyl-phosphate glucose phosphotransferase | (2Z,6Z,10Z,14Z,18Z,22Z,26Z,30Z,34E,38E)-3,7,11,15,19,23,27,31,35,39,43-undecamethyltetratetraconta-2,6,10,14,18,22,26,30,34,38,42-undecaen-1-yl phosphate + UDP-glucose <-> alpha-D-Glucopyranosyl-diphospho-ditrans,octacis-undecaprenol + UMP | cytosol | 2.7.8.31 | pbor:BSF38_00473 or bfs:BF9343_2695 | -
rxn16520_c: UDP-N-acetyl-D-glucosamine:protein-O-beta-N-acetyl-D-glucosaminyl transferase | [Protein]-L-serine + UDP-N-acetylglucosamine <-> [Protein]-3-O-(N-acetyl-D-glucosaminyl)-L-serine + UDP | cytosol | 2.4.1.255 | cyc:PCC7424_2942 or dfs:HGD76_03640 | -
rxn28381_c: Histidinol dehydrogenase | H2O + 2 NAD + L-Histidinol <-> 2 NADH + 3 H+ + L-Histidine | cytosol | 1.1.1.23 | saa:SAUSA300_2611 | -
rxn32605_c: dTDPglucose 4-epimerase | dTDPglucose <-> dTDP-galactose | cytosol | 5.1.3.2 | puv:PUV_23990 or sau:SA0123 or suz:MS7_0156 or nid:NPIRD3C_0021 or baco:OXB_0094 or fra:Francci3_0224 | -
rxn31476_c: R05617_c | 14 Farnesylfarnesylgeraniol + 37 1-4-Dihydroxy-2-naphthoate <-> 27 CO2 + 14 PPi + 135 H+ + 47 2dmmq7 | cytosol | - | sau:SA0894 | -
rxn32425_c: Cyanoglycoside glucohydrolase | Cyanoglycoside + H2O <-> Cyanohydrin + D-Glucose | cytosol | 3.2.1.21 | mfol:DXT68_14260 | -
rxn34626_c: (S)-2-Acetolactate pyruvate-lyase (carboxylating) | Pyruvate + 2-Hydroxyethyl-ThPP <-> TPP + (2S)-2-hydroxy-2-methyl-3-oxobutanoate | cytosol | 2.2.1.6 | sud:ST398NM01_2268 or sac:SACOL2043 or sau:SA1860 | -
rxn31792_c: (S)-2-Aceto-2-hydroxybutanoate pyruvate-lyase (carboxylating) | 2-Oxobutyrate + 2-Hydroxyethyl-ThPP <-> 2-Aceto-2-hydroxybutanoate + TPP | cytosol | 2.2.1.6 | sud:ST398NM01_2268 or sac:SACOL2043 or sau:SA1860 | -
rxn33391_c: 2-Acetolactate pyruvate-lyase (carboxylating) | Pyruvate + 2-Hydroxyethyl-ThPP <-> TPP + ALCTT | cytosol | 2.2.1.6 | sud:ST398NM01_2268 or sac:SACOL2043 or sau:SA1860 | -
rxn03282_c: rxn03282 | 5beta-Cholestane-3alpha,7alpha,26-triol + NAD <-> NADH + H+ + 3alpha,7alpha-Dihydroxy-5beta-cholestan-26-al | cytosol | 1.1.1.1 | reh:H16_B1699 or ene:ENT_01630 | -
rxn33557_c: 3alpha,7alpha-Dihydroxy-5beta-cholestan-26-al:NAD+ oxidoreductase | 3alpha,7alpha-Dihydroxy-5beta-cholestan-26-al + H2O + NAD <-> 3alpha,7alpha-Dihydroxy-5beta-cholestanate + NADH + 2 H+ | cytosol | 1.2.1.3 | sau:SA0162 or sam:MW2046 or sam:MW1861 | -
rxn35539_c: Dihydrolipoyllysine-Residue (2-Methylpropanoyl)Transferase, Isovaleryl-Coa Forming | S-(3-Methylbutanoyl)-dihydrolipoamide + CoA <-> Isovaleryl-CoA + Dihydrolipoamide | cytosol | 2.3.1.168 | sao:SAOUHSC_01611 | -
rxn38078_c: Dihydrolipoamide Dehydrogenase | Dihydrolipoamide + NAD <-> NADH + H+ + Lipoamide | cytosol | 1.8.1.4 | sau:SA0946 or sau:SA1349 or grc:GI584_10235 | -
rxn30541_c: 3-Methyl-2-Oxobutanoate:Lipoamide Oxidoreductase(Decarboxylating And Acceptor-2-Methylpropanoylating) | 3-Methyl-2-oxobutanoate + Lipoamide + H+ -> S-(2-Methylpropionyl)-dihydrolipoamide + CO2 | cytosol | 1.2.4.4 | sta:STHERM_c19760 or sac:SACOL1561 or sau:SA1348 | -
rxn31250_c: 2-oxoisovalerate dehydrogenase, putative / 3-methyl-2-oxobutanoate dehydrogenase, putative / branched-chain alpha-keto acid dehydrogenase E1 alpha subunit, putative | 2-Oxo-3-methylvalerate + H+ + Lipoamide <-> S-(2-Methylbutanoyl)-dihydrolipoamide + CO2 | cytosol | 1.2.4.4 | sta:STHERM_c19760 or sac:SACOL1561 or sau:SA1348 | -
rxn35537_c: Dihydrolipoyllysine-Residue (2-Methylpropanoyl)Transferase, 2-Methylbutanoyl-Coa Forming | CoA + S-(2-Methylbutanoyl)-dihydrolipoamide <-> 2-Methylbutyryl-CoA + Dihydrolipoamide | cytosol | 2.3.1.168 | sao:SAOUHSC_01611 | -
rxn38276_c: PYRUVATEDECARB-RXN | Pyruvate + H+ + Lipoamide -> S-Acetyldihydrolipoamide + CO2 | cytosol | 1.2.4.1 | sau:SA0943-1 or sau:SA0944 | -
rxn37889_c: 1.3.1.10-RXN | Acyl-[acyl-carrier protein] + NADP <-> trans-2,3-Dehydroacyl-[acyl-carrier protein] + NADPH + H+ | cytosol | 1.3.1.10, 1.3.1.104, 1.3.1.39 | sau:SA0869 | -
rxn35518_c: Aconitate Hydratase, Glyoxysome | Citrate <-> Isocitrate | cytosol | 4.2.1.3 | sau:SA1184 | -
rxn15882_c: ATP:N-acetyl-D-glucosamine 1-phosphotransferase | ATP + N-Acetyl-beta-D-glucosamine <-> 2-acetamido-2-deoxy-1-O-phosphonato-alpha-D-glucopyranose + ADP + H+ | cytosol | 2.7.1.162 | pmz:HMPREF0659_A5818 or metg:HT051_00430 | -
rxn01684_c: Purine-Nucleoside:Phosphate Ribosyltransferase | Purine + Ribose 1-phosphate -> Nebularine + Phosphate | cytosol | 2.4.2.1 | sau:SA1940 or sau:SA0131 | -
rxn15078_c: 6-Phospho-Beta-D-Glucosyl-(1->4)-D-Glucose 6-Phosphoglucohydrolase | cellobiose 6-phoshate + H2O <-> beta-D-Glucose + beta-D-Glucose 6-phosphate | cytosol | 3.2.1.86 | sac:SACOL0251 | -
rxn03264_c: Atp:L-Selenomethione S-Adenosyltransferase | H2O + ATP + Selenomethionine <-> Se-Adenosylselenomethionine + Phosphate + PPi + H+ | cytosol | 2.5.1.6 | sam:MW1728 | -
rxn31528_c: Protein N6 Octanoyl Lysine Sulfur Sulfurtransferase | 2 S + Protein N6-(octanoyl)lysine + S-Adenosyl-L-methionine <-> L-Methionine + H+ + 5'-Deoxyadenosine + Protein N6-(lipoyl)lysine | cytosol | - | sau:SA0785 | -
rxn14173_c: Nitrite:(acceptor) oxidoreductase | 2 Cytochrome c3+ + H2O + Nitrite <-> 2 Cytochrome c2+ + Nitrate + 3 H+ | cytosol | 1.7.99.4 | elp:P12B_c1661 or sac:SACOL2392 or sam:MW2318 or sue:SAOV_2442c | -
rxn16597_c: Nitrite:Nitrite Oxidoreductase | 3 Nitrite <-> H2O + H+ + Nitrate + 2 NO | cytosol | 1.7.6.1 | - | -
rxn03991_c: nitric oxide, NADPH2:oxygen oxidoreductase | NADPH + 2 O2 + 2 NO -> NADP + H+ + 2 Nitrate | cytosol | 1.14.12.17 | - | -
rxn20161_c: Malate Oxidase | O2 + L-Malate -> H2O2 + Oxaloacetate | cytosol | 1.1.3.3 | sau:SA2400 or sau:SA2155 | -
rxn33497_c: Fructokinase | ATP + D-Fructose <-> ADP + H+ + D-fructose-6-phosphate | cytosol | 2.7.1.1, 2.7.1.4 | sam:MW1964 | -
rxn11684_c: Farnesyl-Diphosphate:Farnesyl-Diphosphate Farnesyltransferase (4,4'-Diapophytoene Forming) | 2 Farnesyldiphosphate -> 2 PPi + 2 H+ + Dehydrosqualene | cytosol | 2.5.1.96 | sam:MW2483 | -
rxn34191_c: Acylphosphatase | H2O + 1,3-Bisphospho-D-glycerate -> Phosphate + H+ + 3-Phosphoglycerate | cytosol | 3.6.1.7 | sau:SA1236 | -
rxn08295_c: diacylglycerol kinase (n-C14:0) | 1,2-Diacyl-sn-glycerol ditetradecanoyl + ATP <-> ADP + 1,2-ditetradecanoyl-sn-glycerol 3-phosphate | cytosol | 2.7.1.107 | - | -
rxn08084_c: 1-tetradecanoyl-sn-glycerol 3-phosphate O-acyltransferase (n-C14:0) | 1-tetradecanoyl-sn-glycerol 3-phosphate + H+ + Myristoyl-ACP <-> 1,2-ditetradecanoyl-sn-glycerol 3-phosphate + ACP | cytosol | 2.3.1.51 | - | -
rxn08547_c: glycerol-3-phosphate acyltransferase (C14:0) | Glycerol-3-phosphate + Myristoyl-ACP <-> ACP + 1-tetradecanoyl-sn-glycerol 3-phosphate | cytosol | 2.3.1.15 | - | -
rxn08307_c: CDP-diacylglycerol synthetase (n-C14:0) | CTP + 1,2-ditetradecanoyl-sn-glycerol 3-phosphate <-> CDP-1,2-ditetradecanoylglycerol + PPi + H+ | cytosol | 2.7.7.41 | - | -
rxn09109_c: Phosphatidylglycerol synthase (n-C14:0) | Glycerol-3-phosphate + CDP-1,2-ditetradecanoylglycerol <-> CMP + Phosphatidylglycerophosphate ditetradecanoyl | cytosol | 2.7.8.5 | - | -
lipid_rxn: Lipid composition | 0.005 Phosphatidylglycerophosphate ditetradecanoyl + 0.005 Phosphatidylglycerophosphate dihexadecanoyl + 0.005 Diglucosyl-1,2 dimyristoylglycerol + 0.005 Monoglucosyl-1,2 dimyristoylglycerol + 0.005 Phosphatidylglycerol dioctadecanoyl + 0.005 Diglucosyl-1,2 dipalmitoylglycerol + 0.005 Monoglucosyl-1,2 dipalmitoylglycerol -> Lipid | cytosol | - | - | -
cofactor_rxn: Cofactor Pool | 0.005 Mn2+ + 0.005 Mg + 0.005 Na+ + 0.005 Ca2+ + 0.005 K+ + 0.005 BIOT + 0.005 PAN + 0.005 Pyridoxol + 0.005 Folate + 0.005 Nicotinamide + 0.005 ABEE + 0.005 Riboflavin + 0.005 Thiamin + 0.005 Co2+ + 0.005 Fe2+ + 0.005 Cl- + 0.005 Acetyl-CoA + 0.0005 CoA + 0.0005 FAD + 0.005 NAD + 0.005 NADH + 0.005 NADP + 0.005 NADPH + 0.005 ATP + 0.005 ADP + 0.5 Phosphate + 0.005 PPi + 0.005 GTP + 0.005 GDP -> Cofactor Pool | cytosol | - | - | -
rxn10280_c: palmitoyl-UDP-glucosyltransferase (monoglucosyl) | 1,2-Diacyl-sn-glycerol dihexadecanoyl + UDP-glucose <-> Monoglucosyl-1,2 dipalmitoylglycerol + UDP | cytosol | - | - | -
rxn10271_c: palmitoyl-UDP-glucosyltransferase (diglucosyl) | UDP-glucose + Monoglucosyl-1,2 dipalmitoylglycerol <-> Diglucosyl-1,2 dipalmitoylglycerol + UDP | cytosol | - | - | -
rxn06744_c: Udp-N-Acetylmuramoyl-L-Alanyl-Gamma-D-Glutamyl-L-Lysyl-D-Alanyl-D-Alanine Carboxypeptidase | H2O + UDP-N-acetylmuramoyl-L-alanyl-D-glutamyl-L-lysyl-D-alanyl-D-alanine <-> UDP-N-acetylmuramoyl-L-alanyl-D-glutamyl-L-lysyl-D-alanine + D-Alanine | cytosol | 3.4.17.8 | - | -
rxn14121_c: UDP-N-acetylmuramoyl-L-alanyl-gamma-D-glutamyl-L-lysyl-D-alanyl-D-alanine carboxypeptidase | H2O + UDPMurAc(oyl-L-Ala-D-gamma-Glu-L-Lys-D-Ala-D-Ala) <-> D-Alanine + UDP-N-acetylmuramoyl-L-alanyl-D-glutamyl-L-lysyl-D-alanine | cytosol | - | - | -
rna_rxn: RNA transcription | 0.5 CTP + 0.5 UTP + 2 ATP + 0.5 GTP + H2O -> RNA transcription + 2 ADP + 2 Phosphate + PPi | cytosol | - | - | -
rxn18910_c: Sodium Pump | 3 Na+ [extracellular] + H2O [extracellular] + ATP [cytosol] + 2 K+ [extracellular] <-> ADP [cytosol] + Phosphate [cytosol] + H+ [cytosol] + 2 K+ [cytosol] + 3 Na+ [cytosol] | several | 3.6.3.9, 7.2.2.l | - | -
rxn09614_c: mevalonate kinase (utp) | UTP + Mevalonic acid <-> UDP + H+ + 5-phosphomevalonate | cytosol | - | - | -
teichoicacid_rxn: Teichoic acid biosynthesis | N-Acetyl-beta-D-mannosaminyl-1,4-N-acetyl-D- glucosaminyldiphosphoundecaprenol + CDPglycerol -> Teichoic acid + CMP | cytosol | - | - | -
GmPos_cellwall: Gram positive cell wall biosynthesis | 0.05 Teichoic acid + 1.5 generic peptidoglycan (mass) -> Cell Wall polymer | cytosol | - | - | -
rxn10106_c: Fatty acid oxidation (octadecanoate) | 8 NADH + PPi + AMP + 9 Acetyl-CoA + 9 H+ + 8 FADH2 -> 8 H2O + ATP + 8 NAD + 9 CoA + 8 FAD + ocdca | cytosol | - | - | -
rxn09149_c: Phospholipase A2 (phosphatidate, n-C18:0) (periplasm) | H2O + 1,2-dioctadecanoyl-sn-glycerol 3-phosphate <-> ocdca + 1-octadecanoyl-sn-glycerol 3-phosphate + 2 H+ | cytosol | 3.1.1.4 | - | -
rxn08801_c: Lysophospholipase L1 (2-acylglycerophosphotidate, n-C18:0) (periplasm) | H2O + 1-octadecanoyl-sn-glycerol 3-phosphate <-> H+ + Glycerol-3-phosphate + ocdca | cytosol | 3.1.1.5 | - | -
rxn08820_c: Lysophospholipase L2 (2-acylglycerophosphotidate, n-C16:0) | 2-hexadecanoyl-sn-glycerol 3-phosphate + H2O <-> 2 H+ + Glycerol-3-phosphate + Palmitate | cytosol | 3.1.1.5 | - | -
rxn09111_c: Phosphatidylglycerol synthase (n-C16:0) | Glycerol-3-phosphate + CDP-1,2-dihexadecanoylglycerol <-> CMP + Phosphatidylglycerophosphate dihexadecanoyl | cytosol | 2.7.8.5 | - | -
rxn09126_c: Phospholipase A1 (phosphatidate, n-C16:0) (periplasm) | H2O + 1,2-dihexadecanoyl-sn-glycerol 3-phosphate <-> H+ + Palmitate + 2-hexadecanoyl-sn-glycerol 3-phosphate | cytosol | 3.1.1.32 | - | -
peptidoglycan_rxn: Peptidoglycan synthesis | Undecaprenyl-diphospho-N-acetylmuramoyl-(N-acetylglucosamine)-L-alanyl-gamma-D-glutamyl-L-lysyl-D-alanyl-D-alanine + Undecaprenyl-diphospho-N-acetylmuramoyl--N-acetylglucosamine-L-ala-D-glu-meso-2-6-diaminopimeloyl-D-ala-D-ala + 4 ATP + H2O -> generic peptidoglycan (mass) + Bactoprenyl diphosphate + 0.5 D-Alanine + 4 ADP + 4 Phosphate | cytosol | - | - | -
rxn08202_c: CDP-Diacylglycerol pyrophostatase (n-C16:0) | CDP-1,2-dihexadecanoylglycerol + H2O <-> 1,2-dihexadecanoyl-sn-glycerol 3-phosphate + CMP + H+ | cytosol | 3.6.1.26 | - | -
rxn34879_c: diacylglycerol kinase (n-C16:0) | ATP + 1,2-Diacyl-sn-glycerol dihexadecanoyl <-> ADP + 1,2-dihexadecanoyl-sn-glycerol 3-phosphate | cytosol | 2.7.1.107 | - | -
rxn10281_c: myristoyl-UDP-glucosyltransferase (monoglucosyl) | UDP-glucose + 1,2-Diacyl-sn-glycerol ditetradecanoyl <-> UDP + Monoglucosyl-1,2 dimyristoylglycerol | cytosol | - | - | -
rxn10272_c: myristoyl-UDP-glucosyltransferase (diglucosyl) | UDP-glucose + Monoglucosyl-1,2 dimyristoylglycerol <-> UDP + Diglucosyl-1,2 dimyristoylglycerol | cytosol | - | - | -
rxn13150_c: 5-formyltetrahydrofolate cyclo-ligase | O2 + ADP + Phosphate + H+ + 5-Methyltetrahydrofolate -> 2 H2O + ATP + 10-Formyltetrahydrofolate | cytosol | - | - | -
dna_rxn: DNA replication | dATP + 0.5 dCTP + TTP + 0.5 dGTP + 4 ATP + H2O -> DNA replication + 4 ADP + 4 Phosphate + PPi | cytosol | - | - | -
rxn41598_c | 40 H2O + 40 ATP + N2 + 12 Reduced-ferredoxins <-> 40 ADP + 40 Phosphate + 2 NH3 + 26 H+ + 3 H2 + 12 Oxidized-ferredoxins | cytosol | 1.18.6.2 | - | -
rxn34705_c: Acetyl-Coa Carboxylase (Biotin-Dependent) | Carboxybiotin-carboxyl-carrier protein + Acetyl-CoA <-> Holo-[carboxylase] + Malonyl-CoA | cytosol | 6.4.1.2 | sau:SA1522 or sau:SA1523 | -
rxn05291_c: B-Ketoacyl Synthetase (Palmitate, N-C16:0) | 14 NADPH + Acetyl-CoA + 20 H+ + 7 Malonyl-CoA -> 6 H2O + 14 NADP + 8 CoA + 7 CO2 + Palmitate | cytosol | - | - | -
rxn34708_c: biotin carboxylase | ATP + H2CO3 + Holo-[carboxylase] <-> ADP + Phosphate + H+ + Carboxybiotin-carboxyl-carrier protein | cytosol | 6.3.4.14 | sau:SA1357 or sau:SA1434 | -
rxn08224_c: cardiolipin hydrolase (periplasm, n-C18:0) | cardiolipin tetraoctadecanoyl + H2O <-> 1,2-dioctadecanoyl-sn-glycerol 3-phosphate + Phosphatidylglycerol dioctadecanoyl | cytosol | - | - | -
rxn08231_c: cardiolipin synthase (periplasmic, n-C18:0) | 2 Phosphatidylglycerol dioctadecanoyl <-> Glycerol + cardiolipin tetraoctadecanoyl | cytosol | - | - | -

Genes: sta:STHERM_c19760, sac:SACOL1561, sau:SA1348, sam:MW1571, fph:Fphi_1863, mmw:Mmwyl1_0493, cbb:CLD_2374, ebw:BWG_0239, suw:SATW20_00550, llm:llmg_2331, cdj:BFC22_03470, sau:SA1458, lbh:Lbuc_1998, slg:SLGD_02235, dpm:FNV33_04275, dfg:B0537_14065, tpz:Tph_c18470, bcy:Bcer98_3449, thl:TEH_17920, hmr:Hipma_0333, emt:CPZ25_011810, tjr:TherJR_1765, rir:BN877_I1276, mzi:HWN40_09105, mev:Metev_1159, wen:wHa_01880, gtl:EP073_00665, apai:APAC_0499, cad:Curi_c28900, sau:SA1131, sau:SA1132, pdh:B9T62_06150, bmyo:BG05_2706, mii:BTJ40_11310, swa:A284_10550, sau:SA0910, sau:SA0911, sau:SA0912, sau:SA0913, sau:SA0946, sau:SA1349, grc:GI584_10235, bju:BJ6T_83700, aoz:HUE56_19560, pmob:HG718_01310, gur:Gura_3828, pcay:FRD00_13355, sau:SA2348, rhj:HZY79_12550, vei:Veis_0353, lagg:B0E33_10030, sau:SA1522, sau:SA1523, sau:SA1170, rsa:RSal33209_0845, req:REQ_12270, arm:ART_3754, sav:SAV2200, prd:F7984_04750, fes:HER31_17020, psf:PSE_3210, sau:SA1465, sau:SA0162, sam:MW2046, sam:MW1861, taci:TDSAC_1224, sau:SA1290, dak:DaAHT2_2074, sau:SA0943-1, sau:SA0944, dat:HRM2_10850, aae:aq_1630, suz:MS7_1710, kst:KSMBR1_2007, bmyc:DJ92_1849, suu:M013TW_2598, aprs:BI364_15345, sau:SA0202, sau:SA1336, saun:SAKOR_00356, pbor:BSF38_00473, bfs:BF9343_2695, sesp:BN6_39490, carc:NY10_1407, sau:SA0471, cyc:PCC7424_2942, dfs:HGD76_03640, saa:SAUSA300_2611, puv:PUV_23990, sau:SA0123, suz:MS7_0156, nid:NPIRD3C_0021, baco:OXB_0094, fra:Francci3_0224, sau:SA0894, mfol:DXT68_14260, sud:ST398NM01_2268, sac:SACOL2043, sau:SA1860, reh:H16_B1699, ene:ENT_01630, sao:SAOUHSC_01611, sau:SA0869, sau:SA1184, pmz:HMPREF0659_A5818, metg:HT051_00430, sau:SA1940, sau:SA0131, sac:SACOL0251, sam:MW1728, sau:SA1357, sau:SA1434, sau:SA0785, elp:P12B_c1661, sac:SACOL2392, sam:MW2318, sue:SAOV_2442c, sau:SA2400, sau:SA2155, sam:MW1964, sam:MW2483, sau:SA1236